1033730.6 (emmamglass/ProbioticsAndWomensHealth): Reactions with no subsystem
Organism: Aeromicrobium massiliense JC14
106 reactions and 177 genes.
Gene identifiers with a prefix, such as ach:Achl_3558, appear to be sequence matches in KEGG and can belong to other species.

1. dTDPglucose 4-epimerase, EC 5.1.3.2
   dTDPglucose <-> dTDP-galactose  (cytosol)
   Genes: ach:Achl_3558 or kfl:Kfla_2495 or mdh:AYM39_00955 or cwo:Cwoe_5134 or taz:TREAZ_1406 or cfi:Celf_3172 or aef:GEV26_15890 or arh:AHiyo8_16800 or noa:BKM31_47475

2. Fructokinase, EC 2.7.1.1, 2.7.1.4
   ATP + D-Fructose <-> D-fructose-6-phosphate + ADP + H+  (cytosol)
   Genes: cry:B7495_17155

3. Pled, EC 2.7.7.65
   2 GTP <-> 2 PPi + cdiGMP + 2 H+  (cytosol)
   Genes: mrm:A7982_09144 or psuu:Psuf_074940 or din:Selin_2550 or mrm:A7982_06421 or rcp:RCAP_rcc02634 or nio:NITINOP_1194 or boi:BLM15_04295 or mai:MICA_2186 or azt:TSH58p_06085 or pcay:FRD00_14370 or paco:AACT_2886 or des:DSOUD_1479 or ade:Adeh_1368 or gca:Galf_0122 or ome:OLMES_3581 or ade:Adeh_0132 or hyt:HXX25_05805 or aez:C3E78_12030 or ead:OV14_2346 or mbu:Mbur_1899 or fra:Francci3_2523 or hco:LOKO_00362 or pbv:AR543_13645 or rmm:ROSMUCSMR3_00744 or jlv:G3257_19935 or pbh:AAW51_0027 or gba:J421_2715 or scl:sce1764

4. Phosphodiesterase (Misleading), EC 3.1.4.52
   H2O + cdiGMP <-> 5'-Phosphoguanylyl(3'->5')guanosine + H+  (cytosol)
   Genes: mad:HP15_p187g91 or sks:FCN78_13890 or salh:HMF8227_02526 or jeu:BJP62_14205 or efe:EFER_1580 or esc:Entcl_0775 or kna:B0W47_00965 or ksc:CD178_01337

5. 2-Propyn-1-al:NAD+ oxidoreductase, EC 1.2.1.3
   2-Propyn-1-al + H2O + NAD <-> Propynoate + NADH + 2 H+  (cytosol)
   Genes: aez:C3E78_06045

6. Monocarboxylic acid amide amidohydrolase, EC 3.5.1.4
   Monocarboxylic acid amide + H2O <-> NH3 + Carboxylic acid  (cytosol)
   Genes: mvq:MYVA_1393 or paea:R70723_07540 or lagg:B0E33_10030 or aez:C3E78_16985 or vei:Veis_0353 or mao:MAP4_3284

7. 2-Acylglycerol Acylhydrolase, EC 3.1.1.23
   2-Glyceride + H2O <-> Carboxylic acid + H+ + Glycerol  (cytosol)
   Genes: crz:D1345_07200

8. cardiolipin synthase (periplasmic, n-C18:0)
   2 Phosphatidylglycerol dioctadecanoyl <-> cardiolipin tetraoctadecanoyl + Glycerol  (cytosol)

9. cardiolipin hydrolase (periplasm, n-C18:0)
   cardiolipin tetraoctadecanoyl + H2O <-> 1,2-dioctadecanoyl-sn-glycerol 3-phosphate + Phosphatidylglycerol dioctadecanoyl  (cytosol)

10. stearoyl-1-acylglycerol-3-phosphate O-acyltransferase, EC 2.3.1.51
   strcoa + 1-octadecanoyl-sn-glycerol 3-phosphate + H+ <-> 1,2-dioctadecanoyl-sn-glycerol 3-phosphate + CoA  (cytosol)

11. Lipid composition
   0.005 Phosphatidylglycerol dioctadecanoyl + 0.005 Diglucosyl-1,2 dimyristoylglycerol + 0.005 Phosphatidylglycerophosphate ditetradecanoyl + 0.005 Phosphatidylglycerophosphate dihexadecanoyl + 0.005 Diglucosyl-1,2 dipalmitoylglycerol + 0.005 Monoglucosyl-1,2 dipalmitoylglycerol + 0.005 Monoglucosyl-1,2 dimyristoylglycerol -> Lipid  (cytosol)

12. Biomass Reaction
   0.4 Protein biosynthesis + 0.15 RNA transcription + 0.05 DNA replication + 0.05 Lipid + 0.2 Cofactor Pool + 20 H2O + 20 ATP -> Biomass + 20 ADP + 20 Phosphate  (cytosol)

13. N-Acetylmuramoyl-Ala amidohydrolase, EC 3.5.1.28
   N-Acetylmuramoyl-Ala + H2O <-> N-Acetyl-D-muramoate + L-Alanine  (cytosol)
   Genes: micg:GJV80_20440 or tco:Theco_1645 or cth:Cthe_0605 or tfr:BR63_01620 or non:NOS3756_29020

14. Protein biosynthesis
   0.5 L-Alanine + 0.25 L-Arginine + 0.5 L-Asparagine + 0.5 L-Aspartate + 0.05 L-Cysteine + 0.25 L-Glutamine + 0.5 L-Glutamate + 0.5 Glycine + 0.05 L-Histidine + 0.5 L-Isoleucine + 0.5 L-Leucine + 0.5 L-Lysine + 0.25 L-Methionine + 0.5 L-Phenylalanine + 0.25 L-Proline + 0.5 L-Serine + 0.5 L-Threonine + 0.05 L-Tryptophan + 0.25 L-Tyrosine + 0.5 L-Valine + H2O + 20 ATP -> Protein biosynthesis + 20 ADP + 20 Phosphate  (cytosol)

15. CTP:tRNA cytidylyltransferase, EC 2.7.7.72
   tRNA with a 3' cytidine + CTP <-> tRNA with a 3' CC + PPi + H+  (cytosol)
   Genes: jpo:G7058_11125 or chu:CHU_2535

16. ATP:tRNA adenylyltransferase, EC 2.7.7.72
   tRNA with a 3' CC + ATP <-> tRNA with a 3' CCA end + PPi + H+  (cytosol)
   Genes: jpo:G7058_11125 or chu:CHU_2535

17. Dihydrolipoamide Dehydrogenase, EC 1.8.1.4
   Dihydrolipoamide + NAD <-> Lipoamide + NADH + H+  (cytosol)
   Genes: iva:Isova_2133 or dru:Desru_3401 or stre:GZL_02733

18. PYRUVATEDECARB-RXN, EC 1.2.4.1
   Pyruvate + H+ + Lipoamide -> S-Acetyldihydrolipoamide + CO2  (cytosol)
   Genes: aer:AERYTH_00530 or aez:C3E78_06370 or aer:AERYTH_00525

19. 4a-hydroxytetrahydrobiopterin hydro-lyase, EC 4.2.1.96
   4a-Hydroxytetrahydrobiopterin <-> Dihydrobiopterin + H2O  (cytosol)
   Genes: gta:BCM27_03090 or cfi:Celf_2731 or srj:SRO_0849 or gav:C5O27_02275 or lxl:KDY119_02137 or celh:GXP71_02240 or cart:PA27867_1125 or oek:FFI11_017135

20. NADH:(quinone-acceptor) oxidoreductase, EC 1.6.5.2
   Vitamin K + NADH + H+ <-> Reduced Vitamin K + NAD  (cytosol)
   Genes: dax:FDQ92_06085 or dat:HRM2_16600 or pact:CA264_10595

21. Aconitate Hydratase, Glyoxysome, EC 4.2.1.3
   Citrate <-> Isocitrate  (cytosol)
   Genes: gob:Gobs_2830 or aer:AERYTH_08350

22. Histidinol dehydrogenase, EC 1.1.1.23
   H2O + 2 NAD + L-Histidinol <-> 2 NADH + 3 H+ + L-Histidine  (cytosol)
   Genes: aeb:C6I20_05790

23. rxn03282, EC 1.1.1.1
   5beta-Cholestane-3alpha,7alpha,26-triol + NAD <-> NADH + H+ + 3alpha,7alpha-Dihydroxy-5beta-cholestan-26-al  (cytosol)
   Genes: hma:pNG7278 or bxe:Bxe_B2518 or ret:RHE_CH00460 or tvo:TVG1348694 or atu:Atu1595

24. 3alpha,7alpha-Dihydroxy-5beta-cholestan-26-al:NAD+ oxidoreductase, EC 1.2.1.3
   3alpha,7alpha-Dihydroxy-5beta-cholestan-26-al + H2O + NAD <-> 3alpha,7alpha-Dihydroxy-5beta-cholestanate + NADH + 2 H+  (cytosol)
   Genes: aez:C3E78_06045

25. methylamine:oxygen oxidoreductase (deaminating) (copper-containing), EC 1.4.3.21
   Methanamine + H2O + O2 -> Formaldehyde + NH3 + H2O2  (cytosol)
   Genes: muz:H4N58_05375

26. 3'(2'),5'-BISPHOSPHATE-NUCLEOTIDASE-RXN, EC 3.1.3.7
   H2O + Adenosine 3-5-bisphosphate -> Phosphate + AMP  (cytosol)
   Genes: actw:F7P10_31450 or dal:Dalk_2742 or aef:GEV26_03700 or kst:KSMBR1_2007

27. Cyanoglycoside glucohydrolase, EC 3.2.1.21
   Cyanoglycoside + H2O <-> Cyanohydrin + D-Glucose  (cytosol)
   Genes: muz:H4N58_13140 or now:GBF35_11770 or lxl:KDY119_00151 or aez:C3E78_11205 or mvd:AWU67_02560 or noi:FCL41_02835 or noa:BKM31_32915 or kra:Krad_2741

28. B-Galactosidase, EC 3.2.1.108, 3.2.1.23
   Galactose + D-Glucose -> LACT + H2O  (cytosol)
   Genes: sur:STAUR_1759 or abas:ACPOL_3285

29. R04592, EC 1.3.99.-
   FAD + (25S)-3alpha,7alpha,12alpha-Trihydroxy-5beta-cholestan-26-oyl-CoA <-> 3alpha,7alpha,12alpha-Trihydroxy-5beta-cholest-24-enoyl-CoA + FADH2  (cytosol)
   Genes: mlb:MLBr02563 or mab:MAB_1070c

30. rxn03129, EC 1.3.99.-
   3alpha,7alpha-Dihydroxy-5beta-cholestanoyl-CoA + FAD <-> 3alpha,7alpha-Dihydroxy-5beta-cholest-24-enoyl-CoA + FADH2  (cytosol)
   Genes: mlb:MLBr02563 or mab:MAB_1070c

31. Citrate Oxaloacetate-Lyase (Forming Acetate From The Pro-S Carboxymethyl Group Of Citrate), EC 4.1.3.6
   Citrate <-> Acetate + Oxaloacetate  (cytosol)
   Genes: aef:GEV26_04805

32. O3-Acetyl-L-serine acetate-lyase (adding hydrogen sulfide), EC 2.5.1.47, 2.5.1.49
   H2S2O3 + O-Acetyl-L-serine + trdrd <-> Acetate + H+ + Sulfite + L-Cysteine + trdox  (cytosol)
   Genes: aeb:C6I20_16155 or pfla:Pflav_073950 or aer:AERYTH_03195

33. O-Succinylhomoserine (Thiol)-Lyase, EC 2.5.1.48
   L-Cysteine + O-Succinyl-L-homoserine -> Cystathionine + Succinate + H+  (cytosol)
   Genes: aer:AERYTH_11340 or aer:AERYTH_10145

34. ATP:adenylylsulfate 3'-phosphotransferase, EC 2.7.1.25
   Adenylylselenate + ATP <-> 3'-Phosphoadenylylselenate + ADP + H+  (cytosol)
   Genes: pcay:FRD00_13355 or brc:BCCGELA001_32535 or dvn:HQ394_03370 or nio:NITINOP_1277 or rpa:RPA0753

35. Alpha-Amylase, Amy3, Putative / 1,4-Alpha-D-Glucan Glucanohydrolase, Putative, EC 3.2.1.1
   Starch <-> Dextrin  (cytosol)
   Genes: amyc:CU254_21995

36. 4-amino-4-deoxy-alpha-L-arabinopyranosyl ditrans,octacis-undecaprenyl phosphate:KDO2-lipid A 4-amino-4-deoxy-alpha-L-arabinopyranosyltransferase, EC 2.4.2.43
   kdo2-lipid a + Undecaprenyl phosphate alpha-L-Ara4N <-> alpha-Kdo-(2->4)-alpha-Kdo-(2->6)-[4-P-L-Ara4N]-lipid A + (2Z,6Z,10Z,14Z,18Z,22Z,26Z,30Z,34E,38E)-3,7,11,15,19,23,27,31,35,39,43-undecamethyltetratetraconta-2,6,10,14,18,22,26,30,34,38,42-undecaen-1-yl phosphate  (cytosol)
   Genes: afr:AFE_0276

37. Undecaprenyl Phosphate-Alpha-L-Ara4N Transferase, EC 2.4.2.43
   Lipid IV(A) + Undecaprenyl phosphate alpha-L-Ara4N <-> Lipid IIA + (2Z,6Z,10Z,14Z,18Z,22Z,26Z,30Z,34E,38E)-3,7,11,15,19,23,27,31,35,39,43-undecamethyltetratetraconta-2,6,10,14,18,22,26,30,34,38,42-undecaen-1-yl phosphate  (cytosol)
   Genes: afr:AFE_0276

38. Undecaprenyl Phosphate-Alpha-L-Ara4N Transferase, EC 2.4.2.43
   kdo2-lipid iva + Undecaprenyl phosphate alpha-L-Ara4N <-> 4'-alpha-L-Ara4N-alpha-KDO-(2->4)-alpha-KDO-(2->6)-lipid IVA + (2Z,6Z,10Z,14Z,18Z,22Z,26Z,30Z,34E,38E)-3,7,11,15,19,23,27,31,35,39,43-undecamethyltetratetraconta-2,6,10,14,18,22,26,30,34,38,42-undecaen-1-yl phosphate  (cytosol)
   Genes: afr:AFE_0276

39. 2-Methyl-3-oxopropanoate:NAD+ oxidoreductase (CoA-propanoylating), EC 1.2.1.27
   3-Oxo-2-methylpropanoate + NAD + CoA <-> NADH + CO2 + Propionyl-CoA  (cytosol)
   Genes: aef:GEV26_03940

40. (5-L-Glutamyl)-Peptide:Se-Methylselenocysteine 5-Glutamyltransferase, EC 2.3.2.2
   Se-Methylselenocysteine + (5-L-Glutamyl)-peptide <-> 5-L-Glutamyl-Se-methylselenocysteine + Peptide  (cytosol)
   Genes: aef:GEV26_13210 or aez:C3E78_14430 or bxe:Bxe_B1050

41. gamma-glutamyltranspeptidase family protein, EC 2.3.2.2
   Leukotriene C4 + H2O <-> LTD4 + 2-Aminoglutaric acid  (cytosol)
   Genes: aef:GEV26_13210 or aez:C3E78_14430 or bxe:Bxe_B1050

42. Gamma Glutamyl Beta Aminopropiononitrile Amidohydrolase
   2-Aminoglutaric acid + H+ + L-3-Cyanoalanine -> gamma-Glutamyl-3-aminopropiononitrile + H2O + CO2  (cytosol)
   Genes: aef:GEV26_13210 or aez:C3E78_14430 or bxe:Bxe_B1050

43. (FeFe)-hydrogenase, EC 1.12.7.2, 1.12.99.-
   2 H+ + 2 Reducedferredoxin <-> 2 Oxidizedferredoxin + H2  (cytosol)
   Genes: thg:TCELL_1277 or ppd:Ppro_3524 or bih:BIP78_0246

44. Hydrogen-sulfide:ferredoxin oxidoreductase, EC 1.8.7.1
   7 H+ + Selenite + 6 Reducedferredoxin <-> 3 H2O + Selenide + 6 Oxidizedferredoxin  (cytosol)
   Genes: aer:AERYTH_10055

45. Zeta Carotene Hydrogen Donor Oxygen Oxidoreductase
   Neurosporene + H2 -> zeta-Carotene  (cytosol)
   Genes: aau:AAur_0318 or mik:FOE78_18290 or mpo:Mpop_3637

46. rxn41598_c, EC 1.18.6.2
   12 Reduced-ferredoxins + 40 H2O + 40 ATP + N2 <-> 12 Oxidized-ferredoxins + 40 ADP + 40 Phosphate + 2 NH3 + 26 H+ + 3 H2  (cytosol)

47. Protein N6 Octanoyl Lysine Sulfur Sulfurtransferase
   2 S + S-Adenosyl-L-methionine + Protein N6-(octanoyl)lysine <-> L-Methionine + H+ + 5'-Deoxyadenosine + Protein N6-(lipoyl)lysine  (cytosol)
   Genes: aez:C3E78_06810

48. Methanol Hydrogen Peroxide Oxidoreductase, EC 1.11.1.21, 1.11.1.6, 1.11.1.7
   H2O2 + Methanol -> 2 H2O + Formaldehyde  (cytosol)
   Genes: aez:C3E78_15200 or mrm:A7982_11648 or nfa:NFA_55390 or rsa:RSal33209_0845 or aeb:C6I20_02015

49. 4-Carboxy-2-oxo-3-hexenedioate delta2,delta4-2-oxo,delta3-isomerase, EC 5.3.3.10
   4-Carboxy-2-oxo-3-hexenedioate <-> 4-Carboxy-2-hydroxyhexa-2,4-dienedioate  (cytosol)
   Genes: kpl:KPaMU14_00270

50. N-acyl-L-homoserine-lactone lactonohydrolase, EC 3.1.1.81
   N-Acyl-L-homoserine lactone + H2O <-> N-Acyl-L-homoserine + H+  (cytosol)
   Genes: iva:Isova_0276

51. (S)-2-Acetolactate pyruvate-lyase (carboxylating), EC 2.2.1.6
   Pyruvate + 2-Hydroxyethyl-ThPP <-> (2S)-2-hydroxy-2-methyl-3-oxobutanoate + TPP  (cytosol)
   Genes: aef:GEV26_12035 or aeb:C6I20_09960 or aez:C3E78_12640

52. (S)-2-Aceto-2-hydroxybutanoate pyruvate-lyase (carboxylating), EC 2.2.1.6
   2-Oxobutyrate + 2-Hydroxyethyl-ThPP <-> 2-Aceto-2-hydroxybutanoate + TPP  (cytosol)
   Genes: aef:GEV26_12035 or aeb:C6I20_09960 or aez:C3E78_12640

53. 2-Acetolactate pyruvate-lyase (carboxylating), EC 2.2.1.6
   Pyruvate + 2-Hydroxyethyl-ThPP <-> TPP + ALCTT  (cytosol)
   Genes: aef:GEV26_12035 or aeb:C6I20_09960 or aez:C3E78_12640

54. Acetaldehyde oxime hydro-lyase, EC 4.99.1.5
   Aldoxime <-> R-CN + H2O  (cytosol)
   Genes: noh:G5V57_16060

55. 4-(phosphonooxy)threonine:NAD oxidoreductase, EC 1.1.1.262
   NAD + 4-(Phosphonooxy)-threonine -> NADH + CO2 + 3-Amino-2-oxopropyl phosphate  (cytosol)
   Genes: rhj:HZY79_12550

56. 2-dehydro-L-idonate:NADP+ 5-oxidoreductase, EC 1.1.1.274
   2-Dehydro-D-galactonate + NADP <-> 2,5-diketo-D-gluconate + NADPH + H+  (cytosol)
   Genes: frn:F1C15_12860

57. Udp-N-Acetyl-D-Galactosamine:D-Glucuronyl-N-Acetyl-1,3-Beta-D-Galactosaminylproteoglycan Beta-1,4-N-Acetylgalactosaminyltransferase, EC 2.4.1.175
   D-Glucuronyl-N-acetyl-1,3-beta-D-galactosaminylproteoglycan + UDP-N-acetyl-D-galactosamine <-> N-Acetyl-beta-D-galactosaminyl-1,4-beta-D-glucuronyl-N-acetyl-1,3- beta-D-galactosaminylproteoglycan + UDP  (cytosol)
   Genes: ifl:C1H71_08995

58. Purine-Nucleoside:Phosphate Ribosyltransferase, EC 2.4.2.1
   Purine + Ribose 1-phosphate -> Nebularine + Phosphate  (cytosol)
   Genes: aeb:C6I20_02240

59. R05617_c
   14 Farnesylfarnesylgeraniol + 37 1-4-Dihydroxy-2-naphthoate <-> 27 CO2 + 14 PPi + 135 H+ + 47 2dmmq7  (cytosol)
   Genes: aef:GEV26_15760

60. Nicotinate Nucleotide Pyrophosphate Phosphoribosyltransferase Carboxylating
   H+ + 5 PRPP + 3 Quinolinate -> 13 CO + 6 PPi + 3 Nicotinate ribonucleotide  (cytosol)
   Genes: mph:MLP_46750

61. Plastoquinol:oxidized-plastocyanin oxidoreductase, EC 1.10.9.1
   Plastoquinol-9 + 2 Oxidized plastocyanin <-> Plastoquinone A + 2 Reduced plastocyanin + 2 H+  (cytosol)
   Genes: gsk:KN400_1672

62. Plastoquinol:oxidized-plastocyanin oxidoreductase, EC 1.10.9.1
   Plastoquinol-1 + 2 Oxidized plastocyanin <-> Plastoquinone-1 + 2 H+ + 2 Reduced plastocyanin  (cytosol)
   Genes: gsk:KN400_1672

63. [enzyme]-S-sulfanylcysteine:tRNA-uridine sulfurtransferase(ATP-hydrolysing), EC 2.8.1.4
   tRNA uridine + C15812 + ATP <-> tRNA containing s2U + C15811 + PPi + AMP  (cytosol)
   Genes: aef:GEV26_12145

64. tRNA-guanine:queuine tRNA-ribosyltransferase, EC 2.4.2.29
   Base Q + tRNA guanine <-> tRNA queuine + Guanine  (cytosol)
   Genes: aeb:C6I20_09515

65. Geranylgeranyl Reductase
   NADPH + 5 H+ + Geranylgeranyl diphosphate <-> NADP + Phytyl diphosphate  (cytosol)
   Genes: rpod:E0E05_11930

66. ATP:N-acetyl-D-glucosamine 1-phosphotransferase, EC 2.7.1.162
   N-Acetyl-beta-D-glucosamine + ATP <-> 2-acetamido-2-deoxy-1-O-phosphonato-alpha-D-glucopyranose + ADP + H+  (cytosol)
   Genes: mro:MROS_1678 or pacd:EGX94_02510

67. Pyridoxal-Dependent Decarboxylase Family Protein, EC 4.1.2.27
   Sphingosine 1-phosphate + 2 H+ <-> Hexadecanal + Phosphoethanolamine  (cytosol)
   Genes: muz:H4N58_11325

68. Glucose 6-Phosphate Dehydrogenase (G6P-A), EC 1.1.1.49
   NADP + 6-O-phosphonato-alpha-D-glucopyranose <-> NADPH + H+ + 6-phospho-D-glucono-1-5-lactone  (cytosol)
   Genes: aez:C3E78_14375 or aeb:C6I20_06415

69. UDP-N-acetyl-D-glucosamine:protein-O-beta-N-acetyl-D-glucosaminyl transferase, EC 2.4.1.255
   [Protein]-L-serine + UDP-N-acetylglucosamine <-> [Protein]-3-O-(N-acetyl-D-glucosaminyl)-L-serine + UDP  (cytosol)
   Genes: fmr:Fuma_03294

70. Udp Glucose Nad 6 Oxidoreductase
   H2O + NAD + UDP-glucose -> NADH + 4 H+ + UDPglucuronate  (cytosol)
   Genes: cfi:Celf_0730

71. Alpha-D-Glucuronate:N-Acetyl-Beta-D-Galactosaminyl-(1->4)-Beta-D-Glucuronosyl-Proteoglycan 3-Beta-Glucuronosyltransferase, EC 2.4.1.226
   N-Acetyl-beta-D-galactosaminyl-(1->4)-beta-D- glucuronosylproteoglycan + UDPglucuronate <-> beta-D-Glucuronosyl-(1->3)-N-acetyl-beta-D-galactosaminyl-(1->4)- beta-D-glucuronosylproteoglycan + UDP  (cytosol)
   Genes: ifl:C1H71_08995

72. Atp:L-Selenomethione S-Adenosyltransferase, EC 2.5.1.6
   H2O + ATP + Selenomethionine <-> Se-Adenosylselenomethionine + Phosphate + PPi + H+  (cytosol)
   Genes: aez:C3E78_10175

73. Malate Oxidase, EC 1.1.3.3
   O2 + L-Malate -> H2O2 + Oxaloacetate  (cytosol)
   Genes: aer:AERYTH_04950

74. Acyl-CoA:methylmalonyl-CoA C-acyltransferase (decarboxylating, oxoacyl- and enoyl-reducing), EC 2.3.1.111
   NADPH + 4 H+ + L-methylmalonyl-CoA + Acyl-CoA <-> Multi-methyl-branched acyl-CoA + H2O + NADP + CoA + CO2  (cytosol)
   Genes: src:M271_05855

75. Dolichyl-phosphate-D-mannose:protein O-D-mannosyltransferase, EC 2.4.1.109
   Protein serine + Dolichyl phosphate D-mannose <-> O-D-Mannosylprotein + H+ + Dolichyl phosphate  (cytosol)
   Genes: aef:GEV26_13960

76. Se-Adenosylselenohomocysteine hydrolase, EC 3.3.1.1
   Se-Adenosylselenohomocysteine + H2O <-> Selenohomocysteine + Adenosine  (cytosol)
   Genes: muz:H4N58_15495

77. L-Serine hydro-lyase (adding homocysteine), EC 4.2.1.22
   L-Serine + Selenohomocysteine <-> H2O + Selenocystathionine  (cytosol)
   Genes: ncy:NOCYR_4624

78. GDP-mannose:GlcA-beta-(1->2)-D-Man-alpha-(1->3)-D-Glc-beta-(1->4)-D-Glc-alpha-1-diphospho-ditrans,octacis-undecaprenol 4-beta-mannosyltransferase, EC 2.4.1.251
   D-GlcA-beta-(1->2)-D-Man-alpha-(1->3)-D-Glc-beta-(1->4)-D-Glc-alpha-1-diphospho-ditrans,octacis-undecaprenol + GDP-mannose <-> D-Man-beta-(1,4)- GlcA-beta-(1,2)-D-Man-alpha-(1,3)-D-Glc-beta-(1,4)-Glc-alpha-1-diphosphoundecaprenol + GDP  (cytosol)
   Genes: aef:GEV26_02180

79. L-valine:NADP+ oxidoreductase (deaminating), EC 1.4.1.8
   L-Valine + H2O + NADP <-> NADPH + NH3 + H+ + 3-Methyl-2-oxobutanoate  (cytosol)
   Genes: aeb:C6I20_13735

80. Palmitoyl-CoA desaturase (n-C16:0CoA -> n-C16:1CoA)
   NADPH + O2 + 2 H+ + Palmitoyl-CoA <-> Hexadecenoyl-CoA + 2 H2O + NADP  (cytosol)

81. Fatty acid oxidation (double bond on even num. carbon), peroxisomal
   7 H2O + 7 NAD + NADPH + 7 O2 + 7 CoA + Hexadecenoyl-CoA <-> 7 NADH + NADP + 8 Acetyl-CoA + 7 H2O2 + 7 H+  (cytosol)

82. acetyl-CoA:phosphinothricin N-acetyltransferase, EC 2.3.1.183
   L-2-Amino-4-(hydroxymethylphosphinyl)butanoate + Acetyl-CoA <-> N-Acetylphinothricin + CoA + H+  (cytosol)
   Genes: mmw:Mmwyl1_0488

83. Acetyl-Coa Carboxylase (Biotin-Dependent), EC 6.4.1.2
   Acetyl-CoA + Carboxybiotin-carboxyl-carrier protein <-> Malonyl-CoA + Holo-[carboxylase]  (cytosol)
   Genes: lfr:LC40_0226

84. biotin carboxylase, EC 6.3.4.14
   ATP + H2CO3 + Holo-[carboxylase] <-> Carboxybiotin-carboxyl-carrier protein + ADP + Phosphate + H+  (cytosol)
   Genes: aez:C3E78_13955 or aef:GEV26_00520

85. Cofactor Pool
   0.005 K+ + 0.005 BIOT + 0.005 PAN + 0.005 Pyridoxol + 0.005 Folate + 0.005 Nicotinamide + 0.005 ABEE + 0.005 Riboflavin + 0.005 Thiamin + 0.005 Co2+ + 0.005 Mn2+ + 0.005 Mg + 0.005 Na+ + 0.005 Ca2+ + 0.005 Fe2+ + 0.005 Cl- + 0.005 Acetyl-CoA + 0.0005 CoA + 0.0005 FAD + 0.005 NAD + 0.005 NADH + 0.005 NADP + 0.005 NADPH + 0.005 ATP + 0.005 ADP + 0.5 Phosphate + 0.005 PPi + 0.005 GTP + 0.005 GDP -> Cofactor Pool  (cytosol)

86. Fatty acid oxidation (double bond on even num. carbon), peroxisomal
   Octadecenoyl-CoA + 8 H2O + 8 NAD + NADPH + 8 O2 + 8 CoA <-> 8 NADH + NADP + 9 Acetyl-CoA + 8 H2O2 + 8 H+  (cytosol)

87. DNA replication
   dATP + 0.5 dCTP + TTP + 0.5 dGTP + 4 ATP + H2O -> DNA replication + 4 ADP + 4 Phosphate + PPi  (cytosol)

88. diacylglycerol kinase (n-C16:0), EC 2.7.1.107
   1,2-Diacyl-sn-glycerol dihexadecanoyl + ATP <-> ADP + 1,2-dihexadecanoyl-sn-glycerol 3-phosphate  (cytosol)

89. palmitoyl-1-acylglycerol-3-phosphate O-acyltransferase, EC 2.3.1.51
   1-hexadecanoyl-sn-glycerol 3-phosphate + Palmitoyl-CoA <-> 1,2-dihexadecanoyl-sn-glycerol 3-phosphate + CoA  (cytosol)

90. CDP-diacylglycerol synthetase (n-C16:0), EC 2.7.7.41
   CTP + 1,2-dihexadecanoyl-sn-glycerol 3-phosphate <-> CDP-1,2-dihexadecanoylglycerol + PPi + H+  (cytosol)

91. Phosphatidylglycerol synthase (n-C16:0), EC 2.7.8.5
   Glycerol-3-phosphate + CDP-1,2-dihexadecanoylglycerol <-> Phosphatidylglycerophosphate dihexadecanoyl + CMP  (cytosol)

92. palmitoyl-UDP-glucosyltransferase (monoglucosyl)
   UDP-glucose + 1,2-Diacyl-sn-glycerol dihexadecanoyl <-> Monoglucosyl-1,2 dipalmitoylglycerol + UDP  (cytosol)

93. palmitoyl-UDP-glucosyltransferase (diglucosyl)
   UDP-glucose + Monoglucosyl-1,2 dipalmitoylglycerol <-> Diglucosyl-1,2 dipalmitoylglycerol + UDP  (cytosol)

94. Glycerol-3-Phosphate: Acyl-Coa Acyltransferase (16:0), EC 2.3.1.15
   H+ + Glycerol-3-phosphate + Palmitoyl-CoA <-> CoA + 1-hexadecanoyl-sn-glycerol 3-phosphate  (cytosol)

95. diacylglycerol kinase (n-C14:0), EC 2.7.1.107
   1,2-Diacyl-sn-glycerol ditetradecanoyl + ATP <-> ADP + 1,2-ditetradecanoyl-sn-glycerol 3-phosphate  (cytosol)

96. CDP-diacylglycerol synthetase (n-C14:0), EC 2.7.7.41
   1,2-ditetradecanoyl-sn-glycerol 3-phosphate + CTP <-> CDP-1,2-ditetradecanoylglycerol + PPi + H+  (cytosol)

97. Phosphatidylglycerol synthase (n-C14:0), EC 2.7.8.5
   Glycerol-3-phosphate + CDP-1,2-ditetradecanoylglycerol <-> Phosphatidylglycerophosphate ditetradecanoyl + CMP  (cytosol)

98. 1-tetradecanoyl-sn-glycerol 3-phosphate O-acyltransferase (n-C14:0), EC 2.3.1.51
   1-tetradecanoyl-sn-glycerol 3-phosphate + H+ + Myristoyl-ACP <-> 1,2-ditetradecanoyl-sn-glycerol 3-phosphate + ACP  (cytosol)

99. glycerol-3-phosphate acyltransferase (C14:0), EC 2.3.1.15
   Glycerol-3-phosphate + Myristoyl-ACP <-> ACP + 1-tetradecanoyl-sn-glycerol 3-phosphate  (cytosol)

100. Sodium Pump, EC 3.6.3.9, 7.2.2.l
   2 K+ [extracellular] + H2O [extracellular] + ATP [cytosol] + 3 Na+ [extracellular] <-> ADP [cytosol] + Phosphate [cytosol] + H+ [cytosol] + 2 K+ [cytosol] + 3 Na+ [cytosol]

101. myristoyl-UDP-glucosyltransferase (monoglucosyl)
   UDP-glucose + 1,2-Diacyl-sn-glycerol ditetradecanoyl <-> Monoglucosyl-1,2 dimyristoylglycerol + UDP  (cytosol)

102. myristoyl-UDP-glucosyltransferase (diglucosyl)
   UDP-glucose + Monoglucosyl-1,2 dimyristoylglycerol <-> UDP + Diglucosyl-1,2 dimyristoylglycerol  (cytosol)

103. RNA transcription
   0.5 CTP + 0.5 UTP + 2 ATP + 0.5 GTP + H2O -> RNA transcription + 2 ADP + 2 Phosphate + PPi  (cytosol)

104. stearoyl-CoA desaturase (n-C18:0CoA -> n-C18:1CoA)
   NADPH + O2 + 2 H+ + strcoa <-> 2 H2O + NADP + Octadecenoyl-CoA  (cytosol)

105. Nitrite:(acceptor) oxidoreductase, EC 1.7.99.4
   2 Cytochrome c3+ + H2O + Nitrite <-> 2 Cytochrome c2+ + Nitrate + 3 H+  (cytosol)
   Genes: aer:AERYTH_04430 or aez:C3E78_13395 or mtuc:J113_12080 or aez:C3E78_13410 or aez:C3E78_13405

106. Cytochrome C Oxidase, EC 1.7.2.1, 1.9.3.1
   O2 + 4 H+ + 4 Cytochrome c2+ <-> 2 H2O + 4 Cytochrome c3+  (cytosol)
   Genes: cqf:GBG65_17490 or aer:AERYTH_10720 or aeb:C6I20_05460 or aeb:C6I20_05465